Propanoate metabolism in Haemophilus influenzae biotype aegyptius
Subsystem of 725.21 (emmamglass/PATHGENN), a genome-scale metabolic model of Haemophilus influenzae biotype aegyptius. It holds 5 reactions and 7 genes.
The model file names no subsystems; reactions are grouped by the subsystem or pathway that their identifiers have in BiGG, VMH, KEGG or MetaCyc, so a group may be only a fragment of its pathway.
Gene identifiers with a prefix, such as hif:HIBPF_10600, appear to be sequence matches in KEGG and can belong to other species.

- Propionate + ATP <=> Propionyl phosphate + ADP in the cytosol. ATP:propanoate phosphotransferase (EC 2.7.2.1, 2.7.2.15), encoded by hif:HIBPF_10600.
- Phosphate + Propionyl-CoA <=> CoA + Propionyl phosphate in the cytosol. PTAALT-RXN (EC 2.3.1.-, 2.3.1.222, 2.3.1.8), encoded by hif:HIBPF_10610.
- 2-Oxobutyrate + CoA + 2 Oxidizedferredoxin <=> Propionyl-CoA + CO2 + H+ + 2 Reducedferredoxin in the cytosol. 2-oxobutanoate:ferredoxin 2-oxidoreductase (CoA-propanoylating) (EC 1.2.7.1, 1.2.7.2), encoded by carg:RSJ17_19510 or mpz:Marpi_1565.
- CoA + 2-Oxobutyrate <=> Formate + Propionyl-CoA in the cytosol. 2-Oxobutanoate formate lyase (EC 2.3.1.-, 2.3.1.54), encoded by bhud:A6A11_07110 or hif:HIBPF_20040.
- Glycerone-phosphate => 2-Oxopropanal + Phosphate in the cytosol. Glycerone-Phosphate Phosphate-Lyase (Methylglyoxal-Forming) (EC 4.2.3.3), encoded by hif:HIBPF_06100.